Pathway: Metabolic pathways - Wallemia ichthyophaga (part 6 of 7)
KEGG pathway wic01100
Organism: Wallemia ichthyophaga (Eukaryotes > Fungi > Basidiomycetes > Wallemiomycetes)
The steps and any description are KEGG's general ones. This genome's genes are matched to them by orthology.

[Further reactions]
1-Phosphatidyl-D-myo-inositol <=> 1-Phosphatidyl-1D-myo-inositol 3-phosphate. ATP + 1-Phosphatidyl-D-myo-inositol <=> ADP + 1-Phosphatidyl-1D-myo-inositol 3-phosphate (R03362, EC 2.7.1.137). Catalysed by phosphatidylinositol 3-kinase: J056_002145.
1-Phosphatidyl-D-myo-inositol <=> 1-Phosphatidyl-1D-myo-inositol 3-phosphate. 1-Phosphatidyl-1D-myo-inositol 3-phosphate + H2O <=> 1-Phosphatidyl-D-myo-inositol + Orthophosphate (R03363, EC 3.1.3.67). Catalysed by phosphatidylinositol-3,4,5-trisphosphate 3-phosphatase and dual-specificity protein phosphatase PTEN: J056_003851.
1-Phosphatidyl-D-myo-inositol <=> 1-Phosphatidyl-1D-myo-inositol 4-phosphate. 1-Phosphatidyl-1D-myo-inositol 4-phosphate + H2O <=> 1-Phosphatidyl-D-myo-inositol + Orthophosphate (R11680, EC 3.1.3.-). Catalysed by phosphatidylinositol 4-phosphatase: J056_003338.
1-Phosphatidyl-1D-myo-inositol 4-phosphate <=> 1-Phosphatidyl-D-myo-inositol 4,5-bisphosphate. 1-Phosphatidyl-D-myo-inositol 4,5-bisphosphate + H2O <=> 1-Phosphatidyl-1D-myo-inositol 4-phosphate + Orthophosphate (R04404, EC 3.1.3.36). Catalysed by synaptojanin: J056_004607.
(GlcN)1 (Ino(acyl)-P)1 (Man)4 (EtN)1 (P)1 <=> (GlcN)1 (Ino(acyl)-P)1 (Man)4 (EtN)2 (P)2. Phosphatidylethanolamine + G00140 <=> 1,2-Diacyl-sn-glycerol + G00141 (R05923, EC 2.7.-.-). Catalysed by GPI ethanolamine phosphate transferase 3 subunit O: J056_003438.
Menaquinone <=> Menaquinol. Menaquinone + H+ + NADH <=> Menaquinol + NAD+ (R02964, EC 1.6.5.2). Catalysed by NAD(P)H dehydrogenase (quinone): J056_003828.
2-Polyprenyl-6-methoxyphenol <=> 2-Polyprenyl-6-methoxy-1,4-benzoquinone. 2-Polyprenyl-6-methoxyphenol + Oxygen <=> 2-Polyprenyl-6-methoxy-1,4-benzoquinone + H2O (R08773, EC 1.14.13.-). Catalysed by 4-hydroxy-3-polyprenylbenzoate 5-hydroxylase / 2-methoxy-6-polyprenylphenol 4-hydroxylase: J056_004417.
2-Polyprenyl-6-methoxy-1,4-benzoquinone <=> 2-Polyprenyl-3-methyl-6-methoxy-1,4-benzoquinone. 2-Polyprenyl-6-methoxy-1,4-benzoquinone + S-Adenosyl-L-methionine <=> 2-Polyprenyl-3-methyl-6-methoxy-1,4-benzoquinone + S-Adenosyl-L-homocysteine (R08774). Catalysed by 2-methoxy-6-polyprenyl-1,4-benzoquinol methylase: J056_003499.
2-Polyprenyl-3-methyl-6-methoxy-1,4-benzoquinone <=> 2-Polyprenyl-3-methyl-5-hydroxy-6-methoxy-1,4-benzoquinone. 2-Polyprenyl-3-methyl-6-methoxy-1,4-benzoquinone + Reduced acceptor + Oxygen <=> 2-Polyprenyl-3-methyl-5-hydroxy-6-methoxy-1,4-benzoquinone + Acceptor + H2O (R08775, EC 1.14.13.-). Catalysed by 3-demethoxyubiquinol 3-hydroxylase: J056_000892.
Sucrose <=> D-Glucose + D-Fructose. Sucrose + H2O <=> D-Fructose + D-Glucose (R00801, EC 3.2.1.20). Catalysed by alpha-glucosidase: J056_004190.
alpha,alpha-Trehalose <=> D-Glucose. alpha,alpha-Trehalose + H2O <=> 2 D-Glucose (R00010, EC 3.2.1.28). Catalysed by alpha,alpha-trehalase: J056_002214.
UDP-glucose <=> alpha,alpha'-Trehalose 6-phosphate. UDP-glucose + alpha-D-Glucose 6-phosphate <=> UDP + alpha,alpha'-Trehalose 6-phosphate (R02737, EC 2.4.1.15). Catalysed by trehalose 6-phosphate synthase: J056_000369; trehalose 6-phosphate synthase/phosphatase: J056_003710.
alpha,alpha'-Trehalose 6-phosphate <=> alpha,alpha-Trehalose. alpha,alpha'-Trehalose 6-phosphate + H2O <=> alpha,alpha-Trehalose + Orthophosphate (R02778, EC 3.1.3.12). Catalysed by trehalose 6-phosphate synthase/phosphatase: J056_003710.
Cellobiose <=> D-Glucose. Cellobiose + H2O <=> 2 D-Glucose (R00306, EC 3.2.1.21). Catalysed by beta-glucosidase: J056_001414, J056_002682, J056_003502, J056_004676.
Cellodextrin <=> Cellobiose. Cellodextrin + (n-2) H2O <=> (n-2) D-Glucose + Cellobiose (R02887, EC 3.2.1.21). Catalysed by beta-glucosidase: J056_001414, J056_002682, J056_003502, J056_004676.
UDP-glucose <=> 1,3-beta-D-Glucan. UDP-glucose + 1,3-beta-D-Glucan <=> UDP + 1,3-beta-D-Glucan (R03118, EC 2.4.1.34). Catalysed by 1,3-beta-glucan synthase: J056_003171, J056_003228.
1,3-beta-D-Glucan <=> D-Glucose. 1,3-beta-D-Glucan + H2O <=> D-Glucose + 1,3-beta-D-Glucan (R00308, EC 3.2.1.58). Catalysed by glucan 1,3-beta-glucosidase: J056_000520, J056_001404, J056_001643, J056_002395, J056_003291, J056_003913.
beta-D-Glucoside <=> D-Glucose. beta-D-Glucoside + H2O <=> D-Glucose + ROH (R03527, EC 3.2.1.21). Catalysed by beta-glucosidase: J056_001414, J056_002682, J056_003502, J056_004676.
D-Glucuronolactone <=> D-Glucarate. D-Glucuronolactone + NAD+ + 2 H2O <=> D-Glucarate + NADH + H+ (R02957, EC 1.2.1.3). Catalysed by aldehyde dehydrogenase (NAD+): J056_000206, J056_000253, J056_001597.
L-Xylulose <=> L-Arabitol. L-Arabitol + NAD+ <=> L-Xylulose + NADH + H+ (R01903, EC 1.1.1.12). Catalysed by L-arabinitol 4-dehydrogenase: J056_000454, J056_002227.
O-Succinyl-L-homoserine <=> 2-Oxobutanoate. O-Succinyl-L-homoserine + H2O <=> 2-Oxobutanoate + Succinate + Ammonia (R00999, EC 2.5.1.48). Catalysed by cystathionine gamma-synthase: J056_004739.
O-Succinyl-L-homoserine <=> L-Homocysteine. O-Succinyl-L-homoserine + Hydrogen sulfide <=> L-Homocysteine + Succinate (R01288, EC 2.5.1.48). Catalysed by cystathionine gamma-synthase: J056_004739.
Indole-3-acetaldehyde <=> Indole-3-acetate. Indole-3-acetaldehyde + NAD+ + H2O <=> Indole-3-acetate + NADH + H+ (R02678, EC 1.2.1.3). Catalysed by aldehyde dehydrogenase (NAD+): J056_000206, J056_000253, J056_001597.
L-Tryptophan <=> Indolepyruvate. L-Tryptophan + 2-Oxoglutarate <=> Indolepyruvate + L-Glutamate (R00684, EC 2.6.1.27). Catalysed by tryptophan aminotransferase: J056_001316.
L-Formylkynurenine <=> Formylanthranilate. L-Formylkynurenine + H2O <=> Formylanthranilate + L-Alanine (R03936, EC 3.7.1.3). Catalysed by kynureninase: J056_003138.
Anthranilate <=> L-Kynurenine. L-Kynurenine + H2O <=> Anthranilate + L-Alanine (R00987, EC 3.7.1.3). Catalysed by kynureninase: J056_003138.
L-Kynurenine <=> 4-(2-Aminophenyl)-2,4-dioxobutanoate. L-Kynurenine + 2-Oxoglutarate <=> 4-(2-Aminophenyl)-2,4-dioxobutanoate + L-Glutamate (R01956, EC 2.6.1.7). Catalysed by kynurenine aminotransferase: J056_002546.
3-Hydroxyanthranilate <=> Cinnavalininate. 2 3-Hydroxyanthranilate + 4 Oxygen <=> Cinnavalininate + 2 Superoxide + 2 Hydrogen peroxide + 2 H+ (R02670, EC 1.11.1.6). Catalysed by catalase: J056_003014.
Nicotinate D-ribonucleotide <=> Nicotinate. Nicotinate D-ribonucleotide + Diphosphate + ADP + Orthophosphate <=> Nicotinate + 5-Phospho-alpha-D-ribose 1-diphosphate + ATP + H2O + H+ (R01724, EC 6.3.4.21). Catalysed by nicotinate phosphoribosyltransferase: J056_000186.
Nicotinate D-ribonucleotide <=> Deamino-NAD+. Deamino-NAD+ + H2O <=> AMP + Nicotinate D-ribonucleotide (R03004, EC 3.6.1.22). Catalysed by NAD+ diphosphatase: J056_003544.
Nicotinate D-ribonucleotide <=> Nicotinate D-ribonucleoside. Nicotinate D-ribonucleotide + H2O <=> Nicotinate D-ribonucleoside + Orthophosphate (R03346, EC 3.1.3.-). Catalysed by pyrimidine and pyridine-specific 5'-nucleotidase: J056_001485, J056_003825.
Nicotinate D-ribonucleoside <=> Nicotinate. Nicotinate D-ribonucleoside + Orthophosphate <=> Nicotinate + alpha-D-Ribose 1-phosphate + H+ (R02295, EC 2.4.2.1). Catalysed by purine-nucleoside phosphorylase: J056_001369.
Nicotinate D-ribonucleotide <=> Nicotinate D-ribonucleoside. Nicotinate D-ribonucleotide + ADP <=> Nicotinate D-ribonucleoside + ATP (R03347, EC 2.7.1.173). Catalysed by nicotinamide/nicotinate riboside kinase: J056_003966.
NAD+ <=> NADP+. ATP + NAD+ <=> ADP + NADP+ (R00104, EC 2.7.1.23). Catalysed by NAD+ kinase: J056_004325.
NAD+ <=> Nicotinamide. NAD+ + Histone N6-acetyl-L-lysine + H2O <=> Nicotinamide + Histone-L-lysine + O-Acetyl-ADP-ribose + H+ (R10633, EC 2.3.1.286). Catalysed by NAD-dependent protein deacetylase/lipoamidase sirtuin 4: J056_002305.
NAD+ <=> Nicotinamide. NAD+ + Protein N6-acetyl-L-lysine + H2O <=> Nicotinamide + Protein lysine + O-Acetyl-ADP-ribose + H+ (R10634, EC 2.3.1.286). Catalysed by NAD-dependent protein deacetylase/lipoamidase sirtuin 4: J056_002305.
dGDP <=> dGTP. dGTP + Pyruvate <=> dGDP + Phosphoenolpyruvate (R01858, EC 2.7.1.40). Catalysed by pyruvate kinase: J056_000585.
dGDP <=> dGMP. ATP + dGMP <=> ADP + dGDP (R02090, EC 2.7.4.8). Catalysed by guanylate kinase: J056_001527.
dCDP <=> dCMP. ATP + dCMP <=> ADP + dCDP (R01665, EC 2.7.4.14). Catalysed by UMP-CMP kinase: J056_002508.
Formate <=> CO2. Formate + NAD+ <=> H+ + CO2 + NADH (R00519, EC 1.17.1.9). Catalysed by formate dehydrogenase: J056_001217.
D-Arginine <=> 5-Guanidino-2-oxopentanoate. D-Arginine + H2O + Oxygen <=> 5-Guanidino-2-oxopentanoate + Ammonia + Hydrogen peroxide (R02923, EC 1.4.3.3). Catalysed by D-amino-acid oxidase: J056_004556.
Pyridoxal phosphate <=> Pyridoxamine phosphate. Pyridoxamine phosphate + H2O + Oxygen <=> Pyridoxal phosphate + Ammonia + Hydrogen peroxide (R00277, EC 1.4.3.5). Catalysed by pyridoxamine 5'-phosphate oxidase: J056_000749.
Pyridoxamine phosphate <=> Pyridoxamine. ATP + Pyridoxamine <=> ADP + Pyridoxamine phosphate (R02493, EC 2.7.1.35). Catalysed by pyridoxine kinase: J056_000577.
Pyridoxamine phosphate <=> Pyridoxamine. Pyridoxamine + Orthophosphate <=> Pyridoxamine phosphate + H2O (R02494, EC 3.1.3.74). Catalysed by pyridoxal phosphate phosphatase PHOSPHO2: J056_001890.
D-Gluconic acid <=> D-Glucono-1,5-lactone. D-Glucono-1,5-lactone + H2O <=> D-Gluconic acid (R01519, EC 3.1.1.17). Catalysed by gluconolactonase: J056_003839.
D-Gluconic acid <=> 6-Phospho-D-gluconate. ATP + D-Gluconic acid <=> ADP + 6-Phospho-D-gluconate (R01737, EC 2.7.1.12). Catalysed by gluconokinase: J056_003620.
2-Dehydro-3-deoxy-D-gluconate <=> (4S)-4,6-Dihydroxy-2,5-dioxohexanoate. 2-Dehydro-3-deoxy-D-gluconate + NAD+ <=> (4S)-4,6-Dihydroxy-2,5-dioxohexanoate + NADH + H+ (R01542, EC 1.1.1.127). Catalysed by 2-dehydro-3-deoxy-D-gluconate 5-dehydrogenase: J056_002416.
O-Phospho-L-serine <=> L-Cysteine. O-Phospho-L-serine + Hydrogen sulfide <=> L-Cysteine + Orthophosphate (R07274, EC 2.5.1.47). Catalysed by cysteine synthase: J056_001073, J056_002922.
Thiamine <=> 5-(2-Hydroxyethyl)-4-methylthiazole + 4-Amino-5-hydroxymethyl-2-methylpyrimidine. Thiamine + H2O <=> 4-Amino-5-hydroxymethyl-2-methylpyrimidine + 5-(2-Hydroxyethyl)-4-methylthiazole + H+ (R02133, EC 3.5.99.2). Catalysed by hydroxymethylpyrimidine/phosphomethylpyrimidine kinase / thiaminase: J056_000079.
4-Amino-5-aminomethyl-2-methylpyrimidine <=> 4-Amino-5-hydroxymethyl-2-methylpyrimidine. 4-Amino-5-aminomethyl-2-methylpyrimidine + H2O <=> 4-Amino-5-hydroxymethyl-2-methylpyrimidine + Ammonia (R09993, EC 3.5.99.2). Catalysed by hydroxymethylpyrimidine/phosphomethylpyrimidine kinase / thiaminase: J056_000079.
Estrone <=> Estradiol-17beta. Estradiol-17beta + NAD+ <=> Estrone + NADH + H+ (R02352, EC 1.1.1.62). Catalysed by 17beta-estradiol 17-dehydrogenase / very-long-chain 3-oxoacyl-CoA reductase: J056_003987.
Estriol <=> 16alpha-Hydroxyestrone. Estriol + NAD+ <=> 16alpha-Hydroxyestrone + NADH + H+ (R04681, EC 1.1.1.62). Catalysed by 17beta-estradiol 17-dehydrogenase / very-long-chain 3-oxoacyl-CoA reductase: J056_003987.
Estriol <=> 16alpha-Hydroxyestrone. Estriol + NADP+ <=> 16alpha-Hydroxyestrone + NADPH + H+ (R04682, EC 1.1.1.62). Catalysed by 17beta-estradiol 17-dehydrogenase / very-long-chain 3-oxoacyl-CoA reductase: J056_003987.
Estrone <=> Estradiol-17beta. Estradiol-17beta + NADP+ <=> Estrone + NADPH + H+ (R02353, EC 1.1.1.62). Catalysed by 17beta-estradiol 17-dehydrogenase / very-long-chain 3-oxoacyl-CoA reductase: J056_003987.
dTMP <=> dTDP. dTDP + H2O <=> dTMP + Orthophosphate (R02092, EC 3.6.1.5). Catalysed by Golgi apyrase: J056_004335.
dTDP <=> dTTP. dTTP + H2O <=> dTDP + Orthophosphate (R02095, EC 3.6.1.5). Catalysed by Golgi apyrase: J056_004335.
Thymidine <=> dTMP. dTMP + H2O <=> Thymidine + Orthophosphate (R01569, EC 3.1.3.89). Catalysed by 5'-deoxynucleotidase: J056_004203.
8-Amino-7-oxononanoate <=> 7,8-Diaminononanoate. Spermidine + 8-Amino-7-oxononanoate <=> N-(3-Aminopropyl)-4-aminobutanal + 7,8-Diaminononanoate (R13517, EC 2.6.1.127). Catalysed by bifunctional dethiobiotin synthetase / spermidine---8-amino-7-oxononanoate transaminase: J056_000827.
7,8-Diaminononanoate <=> 8-Amino-7-(carboxyamino)nonanoate. 7,8-Diaminononanoate + CO2 <=> 8-Amino-7-(carboxyamino)nonanoate (R12933, EC 6.3.3.3). Catalysed by bifunctional dethiobiotin synthetase / spermidine---8-amino-7-oxononanoate transaminase: J056_000827.
Biotin <=> Biotinyl-5'-AMP. ATP + Biotin <=> Diphosphate + Biotinyl-5'-AMP (R01074, EC 6.3.4.10, 6.3.4.11, 6.3.4.15, 6.3.4.9). Catalysed by biotin---protein ligase: J056_004070.
Biotinyl-5'-AMP <=> Holo-[carboxylase]. Biotinyl-5'-AMP + Apo-[carboxylase] <=> AMP + Holo-[carboxylase] (R05145, EC 6.3.4.10, 6.3.4.11, 6.3.4.15, 6.3.4.9). Catalysed by biotin---protein ligase: J056_004070.
Urea <=> HCO3-. Urea + 2 H2O <=> HCO3- + 2 Ammonia (R13420, EC 3.5.1.5). Catalysed by urease: J056_001617.
Maltose <=> D-Glucose. Maltose + H2O <=> 2 D-Glucose (R00028, EC 3.2.1.20). Catalysed by alpha-glucosidase: J056_004190.
4a-Hydroxytetrahydrobiopterin <=> Dihydrobiopterin. 4a-Hydroxytetrahydrobiopterin <=> Dihydrobiopterin + H2O (R04734, EC 4.2.1.96). Catalysed by 4a-hydroxytetrahydrobiopterin dehydratase: J056_004862.
Naringenin <=> Naringenin 7-O-beta-D-glucoside. Naringenin 7-O-beta-D-glucoside + H2O <=> Naringenin + beta-D-Glucose (R13081, EC 3.2.1.21). Catalysed by beta-glucosidase: J056_001414, J056_002682, J056_003502, J056_004676.
Tyramine <=> 4-Hydroxyphenylacetaldehyde. Tyramine + H2O + Oxygen <=> 4-Hydroxyphenylacetaldehyde + Ammonia + Hydrogen peroxide (R02382, EC 1.4.3.21). Catalysed by primary-amine oxidase: J056_001596, J056_001609, J056_004783.
Very-long-chain acyl-CoA <=> Very-long-chain trans-2,3-dehydroacyl-CoA. Very-long-chain acyl-CoA + NADP+ <=> Very-long-chain trans-2,3-dehydroacyl-CoA + NADPH + H+ (R10828, EC 1.3.1.93). Catalysed by very-long-chain enoyl-CoA reductase: J056_002528.
1,3-Diaminopropane <=> 3-Aminopropanal. 1,3-Diaminopropane + Oxygen + H2O <=> 3-Aminopropanal + Ammonia + Hydrogen peroxide (R03139, EC 1.4.3.21). Catalysed by primary-amine oxidase: J056_001596, J056_001609, J056_004783.
(S)-4-Hydroxymandelonitrile <=> Dhurrin. Dhurrin + H2O <=> (S)-4-Hydroxymandelonitrile + beta-D-Glucose (R10035, EC 3.2.1.21). Catalysed by beta-glucosidase: J056_001414, J056_002682, J056_003502, J056_004676.
Sphinganine <=> Sphinganine 1-phosphate. ATP + Sphinganine <=> ADP + Sphinganine 1-phosphate (R02976, EC 2.7.1.91). Catalysed by sphingosine kinase: J056_003046, J056_003047.
Sphinganine 1-phosphate <=> Ethanolamine phosphate. Sphinganine 1-phosphate <=> Ethanolamine phosphate + Hexadecanal (R02464, EC 4.1.2.27). Catalysed by sphinganine-1-phosphate aldolase: J056_001136.
Dihydroceramide <=> Phytoceramide. Dihydroceramide + 2 Ferrocytochrome b5 + Oxygen + 2 H+ <=> Phytoceramide + 2 Ferricytochrome b5 + H2O (R06526, EC 1.14.18.5). Catalysed by sphinganine C4-monooxygenase: J056_001356.
Sphinganine <=> Sphinganine 1-phosphate. Sphinganine 1-phosphate + H2O <=> Sphinganine + Orthophosphate (R06520, EC 3.1.3.4, 3.1.3.-). Catalysed by dihydrosphingosine 1-phosphate phosphatase: J056_000583.
Sphinganine <=> Phytosphingosine. Sphinganine + 2 Ferrocytochrome b5 + Oxygen + 2 H+ <=> Phytosphingosine + 2 Ferricytochrome b5 + H2O (R06525, EC 1.14.18.5). Catalysed by sphinganine C4-monooxygenase: J056_001356.
Phytosphingosine <=> Phytoceramide. C26-CoA + Phytosphingosine <=> CoA + Phytoceramide (R06527, EC 2.3.1.297). Catalysed by very-long-chain ceramide synthase: J056_003238, J056_003251.
N-Acylsphingosine <=> Sphingomyelin. Sphingomyelin + H2O <=> N-Acylsphingosine + Choline phosphate (R02541, EC 3.1.4.12). Catalysed by sphingomyelin phosphodiesterase 2: J056_001415.
S-(Hydroxymethyl)glutathione <=> S-Formylglutathione. S-(Hydroxymethyl)glutathione + NAD+ <=> S-Formylglutathione + NADH + H+ (R06983, EC 1.1.1.284). Catalysed by S-(hydroxymethyl)glutathione dehydrogenase / alcohol dehydrogenase: J056_002559, J056_002572.
S-Formylglutathione <=> Formate. S-Formylglutathione + H2O <=> Formate + Glutathione (R00527, EC 3.1.2.12). Catalysed by S-formylglutathione hydrolase: J056_002067.
Dopamine <=> 3,4-Dihydroxyphenylacetaldehyde. Dopamine + H2O + Oxygen <=> 3,4-Dihydroxyphenylacetaldehyde + Ammonia + Hydrogen peroxide (R04300, EC 1.4.3.21). Catalysed by primary-amine oxidase: J056_001596, J056_001609, J056_004783.
5-Oxoproline <=> L-Glutamate. ATP + 5-Oxoproline + 2 H2O <=> ADP + Orthophosphate + L-Glutamate (R00251, EC 3.5.2.9). Catalysed by 5-oxoprolinase (ATP-hydrolysing): J056_004709.
Propanoate <=> Propanoyl-CoA. ATP + Propanoate + CoA <=> AMP + Diphosphate + Propanoyl-CoA (R00925, EC 6.2.1.1). Catalysed by acetyl-CoA synthetase: J056_000057.
Propanoate <=> Propanoyl phosphate. ATP + Propanoate <=> ADP + Propanoyl phosphate (R01353, EC 2.7.2.1). Catalysed by acetate kinase: J056_000720.
D-Tagatose 6-phosphate <=> D-Tagatose 1,6-bisphosphate. D-Tagatose 6-phosphate + ATP <=> D-Tagatose 1,6-bisphosphate + ADP (R03236, EC 2.7.1.11). Catalysed by 6-phosphofructokinase 1: J056_001700.
D-Tagatose 6-phosphate <=> D-Tagatose 1,6-bisphosphate. CTP + D-Tagatose 6-phosphate <=> CDP + D-Tagatose 1,6-bisphosphate (R03237, EC 2.7.1.11). Catalysed by 6-phosphofructokinase 1: J056_001700.
D-Tagatose 6-phosphate <=> D-Tagatose 1,6-bisphosphate. UTP + D-Tagatose 6-phosphate <=> UDP + D-Tagatose 1,6-bisphosphate (R03238, EC 2.7.1.11). Catalysed by 6-phosphofructokinase 1: J056_001700.
D-Tagatose 6-phosphate <=> D-Tagatose 1,6-bisphosphate. ITP + D-Tagatose 6-phosphate <=> IDP + D-Tagatose 1,6-bisphosphate (R03239, EC 2.7.1.11). Catalysed by 6-phosphofructokinase 1: J056_001700.
D-myo-Inositol 1,4,5-trisphosphate <=> 1D-myo-Inositol 1,4,5,6-tetrakisphosphate. ATP + D-myo-Inositol 1,4,5-trisphosphate <=> ADP + 1D-myo-Inositol 1,4,5,6-tetrakisphosphate (R05800, EC 2.7.1.151). Catalysed by inositol-polyphosphate multikinase: J056_000868.
1D-myo-Inositol 1,4,5,6-tetrakisphosphate <=> 1D-myo-Inositol 1,3,4,5,6-pentakisphosphate. ATP + 1D-myo-Inositol 1,4,5,6-tetrakisphosphate <=> ADP + 1D-myo-Inositol 1,3,4,5,6-pentakisphosphate (R05801, EC 2.7.1.151). Catalysed by inositol-polyphosphate multikinase: J056_000868.
Glycerone <=> Glycerol. Glycerol + NADP+ <=> Glycerone + NADPH + H+ (R01039, EC 1.1.1.156). Catalysed by glycerol 2-dehydrogenase (NADP+): J056_003776, J056_003777.
4-Aminobutyraldehyde <=> 4-Aminobutanoate. 4-Aminobutyraldehyde + NADP+ + H2O <=> 4-Aminobutanoate + NADPH + H+ (R01986, EC 1.2.1.3). Catalysed by aldehyde dehydrogenase (NAD+): J056_000206, J056_000253, J056_001597.
4-Aminobutyraldehyde <=> 4-Aminobutanoate. 4-Aminobutyraldehyde + NAD+ + H2O <=> 4-Aminobutanoate + NADH + H+ (R02549, EC 1.2.1.3). Catalysed by aldehyde dehydrogenase (NAD+): J056_000206, J056_000253, J056_001597.
N-Methylputrescine <=> 1-Methylpyrrolinium. N-Methylputrescine + Oxygen + H+ <=> 1-Methylpyrrolinium + Hydrogen peroxide + Ammonia (R04027, EC 1.4.3.21). Catalysed by primary-amine oxidase: J056_001596, J056_001609, J056_004783.
5-Hydroxy-L-tryptophan <=> 5-Hydroxyindolepyruvate. 5-Hydroxy-L-tryptophan + 2-Oxoglutarate <=> 5-Hydroxyindolepyruvate + L-Glutamate (R02700, EC 2.6.1.27). Catalysed by tryptophan aminotransferase: J056_001316.
3,4-Dihydroxymandelaldehyde <=> 3,4-Dihydroxyphenylethyleneglycol. 3,4-Dihydroxyphenylethyleneglycol + NAD+ <=> 3,4-Dihydroxymandelaldehyde + NADH + H+ (R04880, EC 1.1.1.1). Catalysed by S-(hydroxymethyl)glutathione dehydrogenase / alcohol dehydrogenase: J056_002559, J056_002572.
L-Glutamate 5-semialdehyde <=> L-Glutamate. L-Glutamate 5-semialdehyde + NAD+ + H2O <=> L-Glutamate + NADH + H+ (R00245, EC 1.2.1.88). Catalysed by 1-pyrroline-5-carboxylate dehydrogenase: J056_003071.
3'-Phosphoadenylyl sulfate <=> Adenylyl sulfate. 3'-Phosphoadenylyl sulfate + H2O <=> Adenylyl sulfate + Orthophosphate (R00508, EC 3.1.3.7). Catalysed by 3'(2'), 5'-bisphosphate nucleotidase: J056_002044.
Raffinose <=> Sucrose. Raffinose + H2O <=> D-Galactose + Sucrose (R01103, EC 3.2.1.22). Catalysed by alpha-galactosidase: J056_002769.
Melibiose <=> D-Glucose. Melibiose + H2O <=> D-Galactose + D-Glucose (R01101, EC 3.2.1.22). Catalysed by alpha-galactosidase: J056_002769.
D-Gal alpha 1->6D-Gal alpha 1->6D-Glucose <=> D-Galactose. D-Gal alpha 1->6D-Gal alpha 1->6D-Glucose + H2O <=> D-Galactose + Melibiose (R05549, EC 3.2.1.22). Catalysed by alpha-galactosidase: J056_002769.
Raffinose <=> Stachyose. Stachyose + H2O <=> Raffinose + D-Galactose (R03634, EC 3.2.1.22). Catalysed by alpha-galactosidase: J056_002769.
1-Alkyl-2-acylglycerol <=> 1-Alkyl-2-acylglycerophosphoethanolamine. CDP-ethanolamine + 1-Alkyl-2-acylglycerol <=> CMP + 1-Alkyl-2-acylglycerophosphoethanolamine (R06364, EC 2.7.8.1). Catalysed by ethanolaminephosphotransferase: J056_003673.
sn-Glycerol 3-phosphate <=> Glycerone phosphate. sn-Glycerol 3-phosphate + NAD+ <=> Glycerone phosphate + NADH + H+ (R00842, EC 1.1.1.8). Catalysed by glycerol-3-phosphate dehydrogenase (NAD+): J056_003552.
sn-Glycerol 3-phosphate <=> Glycerol. ATP + Glycerol <=> ADP + sn-Glycerol 3-phosphate (R00847, EC 2.7.1.30). Catalysed by glycerol kinase: J056_002733.
sn-Glycerol 3-phosphate <=> Glycerone phosphate. sn-Glycerol 3-phosphate + FAD <=> Glycerone phosphate + FADH2 (R00848, EC 1.1.5.3). Catalysed by glycerol-3-phosphate dehydrogenase: J056_002817.
2-Acetyl-1-alkyl-sn-glycero-3-phosphocholine <=> 1-Organyl-2-lyso-sn-glycero-3-phosphocholine. Acetyl-CoA + 1-Organyl-2-lyso-sn-glycero-3-phosphocholine <=> CoA + 2-Acetyl-1-alkyl-sn-glycero-3-phosphocholine (R03437, EC 2.3.1.67). Catalysed by lysophospholipid acyltransferase: J056_000500.
2-Acetyl-1-alkyl-sn-glycero-3-phosphocholine <=> 1-Organyl-2-lyso-sn-glycero-3-phosphocholine. 2-Acetyl-1-alkyl-sn-glycero-3-phosphocholine + H2O <=> 1-Organyl-2-lyso-sn-glycero-3-phosphocholine + Acetate (R04452, EC 3.1.1.47). Catalysed by platelet-activating factor acetylhydrolase: J056_003290; platelet-activating factor acetylhydrolase IB subunit alpha: J056_003324.
1,2-Diacyl-sn-glycerol <=> Triacylglycerol. Phospholipid + 1,2-Diacyl-sn-glycerol <=> Lysophospholipid + Triacylglycerol (R05333, EC 2.3.1.158). Catalysed by phospholipid:diacylglycerol acyltransferase: J056_003834.
1,2-Diacyl-sn-glycerol <=> Phosphatidate. CTP + 1,2-Diacyl-sn-glycerol <=> CDP + Phosphatidate (R09944, EC 2.7.1.174). Catalysed by diacylglycerol kinase (CTP): J056_002927.
N-Acetyl-D-glucosamine 6-phosphate <=> D-Glucosamine 6-phosphate. N-Acetyl-D-glucosamine 6-phosphate + H2O <=> D-Glucosamine 6-phosphate + Acetate (R02059, EC 3.5.1.25). Catalysed by N-acetylglucosamine-6-phosphate deacetylase: J056_003092.
cis-4-Hydroxy-D-proline <=> 1-Pyrroline-4-hydroxy-2-carboxylate. cis-4-Hydroxy-D-proline + Oxygen <=> 1-Pyrroline-4-hydroxy-2-carboxylate + Hydrogen peroxide (R04221, EC 1.4.3.3). Catalysed by D-amino-acid oxidase: J056_004556.
3-(Methylthio)propanoate <=> 1,2-Dihydroxy-5-(methylthio)pent-1-en-3-one. 1,2-Dihydroxy-5-(methylthio)pent-1-en-3-one + Oxygen <=> 3-(Methylthio)propanoate + Formate + CO (R07363, EC 1.13.11.53). Catalysed by 1,2-dihydroxy-3-keto-5-methylthiopentene dioxygenase: J056_001407.
Ethylene oxide <=> Ethylene glycol. Ethylene oxide + H2O <=> Ethylene glycol (R05842, EC 3.3.2.10). Catalysed by soluble epoxide hydrolase / lipid-phosphate phosphatase: J056_000814.
Phytic acid <=> 1-Diphosinositol pentakisphosphate. ATP + Phytic acid <=> ADP + 1-Diphosinositol pentakisphosphate (R05799, EC 2.7.4.24). Catalysed by inositol-hexakisphosphate/diphosphoinositol-pentakisphosphate 1-kinase: J056_002462.
1-Diphosinositol pentakisphosphate <=> 1D-myo-Inositol 1,5-bis(diphosphate) 2,3,4,6-tetrakisphosphate. ATP + 1-Diphosinositol pentakisphosphate <=> ADP + 1D-myo-Inositol 1,5-bis(diphosphate) 2,3,4,6-tetrakisphosphate (R10548, EC 2.7.4.21). Catalysed by inositol-hexakisphosphate 5-kinase: J056_000226.
Phytic acid <=> 5-PP-InsP5. ATP + Phytic acid <=> ADP + 5-PP-InsP5 (R09087, EC 2.7.4.21). Catalysed by inositol-hexakisphosphate 5-kinase: J056_000226.
5-PP-InsP5 <=> 1D-myo-Inositol 1,5-bis(diphosphate) 2,3,4,6-tetrakisphosphate. ATP + 5-PP-InsP5 <=> ADP + 1D-myo-Inositol 1,5-bis(diphosphate) 2,3,4,6-tetrakisphosphate (R08964, EC 2.7.4.24). Catalysed by inositol-hexakisphosphate/diphosphoinositol-pentakisphosphate 1-kinase: J056_002462.
Lactosylceramide <=> Globotriaosylceramide. H2O + Globotriaosylceramide <=> D-Galactose + Lactosylceramide (R05961, EC 3.2.1.22). Catalysed by alpha-galactosidase: J056_002769.
Globotriaosylceramide <=> Globoside. H2O + Globoside <=> N-Acetyl-D-galactosamine + Globotriaosylceramide (R05963, EC 3.2.1.52). Catalysed by hexosaminidase: J056_002338.
GM3 <=> GM2. GM2 + H2O <=> GM3 + N-Acetyl-D-galactosamine (R06004, EC 3.2.1.52). Catalysed by hexosaminidase: J056_002338.
Phosphatidylethanolamine <=> Phosphatidate. Phosphatidylethanolamine + H2O <=> Ethanolamine + Phosphatidate (R02051, EC 3.1.4.4). Catalysed by phospholipase D1/2: J056_000467.
CDP-diacylglycerol <=> Phosphatidylglycerophosphate. CDP-diacylglycerol + sn-Glycerol 3-phosphate <=> CMP + Phosphatidylglycerophosphate (R01801, EC 2.7.8.5). Catalysed by CDP-diacylglycerol---glycerol-3-phosphate 3-phosphatidyltransferase: J056_000499.
Phosphatidylglycerophosphate <=> Phosphatidylglycerol. Phosphatidylglycerophosphate + H2O <=> Phosphatidylglycerol + Orthophosphate (R02029, EC 3.1.3.27). Catalysed by phosphatidylglycerophosphatase: J056_000408.
CDP-diacylglycerol + Phosphatidylglycerol <=> Cardiolipin. Phosphatidylglycerol + CDP-diacylglycerol <=> Cardiolipin + CMP (R02030, EC 2.7.8.41). Catalysed by cardiolipin synthase (CMP-forming): J056_002763.
D-Glucose 6-phosphate <=> D-Glucose. ATP + D-Glucose <=> ADP + D-Glucose 6-phosphate (R00299, EC 2.7.1.1). Catalysed by hexokinase: J056_000046, J056_001033.
D-Glucose 6-phosphate <=> D-Fructose 6-phosphate (R00771, EC 5.3.1.9). Catalysed by glucose-6-phosphate isomerase: J056_002221.
D-Glucose 6-phosphate <=> 1D-myo-Inositol 3-phosphate (R07324, EC 5.5.1.4). Catalysed by myo-inositol-1-phosphate synthase: J056_002122.
D-Ornithine <=> 5-Amino-2-oxopentanoic acid. D-Ornithine + H2O + Oxygen <=> 5-Amino-2-oxopentanoic acid + Ammonia + Hydrogen peroxide (R02457, EC 1.4.3.3). Catalysed by D-amino-acid oxidase: J056_004556.
Lactosylceramide sulfate <=> Gangliotriaosylceramide-II3 sulfate. Gangliotriaosylceramide-II3 sulfate + H2O <=> Lactosylceramide sulfate + N-Acetyl-D-galactosamine (R12963, EC 3.2.1.52). Catalysed by hexosaminidase: J056_002338.
Glutathione <=> Cys-Gly. Glutathione + H2O <=> Cys-Gly + L-Glutamate (R00494, EC 3.4.19.13). Catalysed by gamma-glutamyltranspeptidase / glutathione hydrolase: J056_002598; gamma-glutamyltranspeptidase / glutathione hydrolase / leukotriene-C4 hydrolase: J056_001089.
Cys-Gly <=> Glycine + L-Cysteine. Cys-Gly + H2O <=> L-Cysteine + Glycine (R00899, EC 3.4.11.1, 3.4.13.-). Catalysed by cytosol aminopeptidase: J056_002954; Cys-Gly metallodipeptidase DUG1: J056_003161.
Glutathione <=> (5-L-Glutamyl)-L-amino acid. Glutathione + L-Amino acid <=> Cys-Gly + (5-L-Glutamyl)-L-amino acid (R01262, EC 2.3.2.2). Catalysed by gamma-glutamyltranspeptidase / glutathione hydrolase: J056_002598; gamma-glutamyltranspeptidase / glutathione hydrolase / leukotriene-C4 hydrolase: J056_001089.
Glutathione <=> R-S-Glutathione. RX + Glutathione <=> Halide + R-S-Glutathione (R03522, EC 2.5.1.18). Catalysed by glutathione S-transferase: J056_000540, J056_002465, J056_002709, J056_004260.
R-S-Glutathione <=> R-S-Cysteinylglycine. R-S-Glutathione + H2O <=> R-S-Cysteinylglycine + L-Glutamate (R03916, EC 2.3.2.2). Catalysed by gamma-glutamyltranspeptidase / glutathione hydrolase: J056_002598; gamma-glutamyltranspeptidase / glutathione hydrolase / leukotriene-C4 hydrolase: J056_001089.
R-S-Cysteinylglycine <=> S-Substituted L-cysteine. R-S-Cysteinylglycine + H2O <=> S-Substituted L-cysteine + Glycine (R04951, EC 3.4.11.1, 3.4.13.-). Catalysed by cytosol aminopeptidase: J056_002954; Cys-Gly metallodipeptidase DUG1: J056_003161.
Glutathione disulfide <=> Glutathione. 2 Glutathione + NADP+ <=> Glutathione disulfide + NADPH + H+ (R00115, EC 1.8.1.7). Catalysed by glutathione reductase (NADPH): J056_003903.
Glutathione <=> 5-Oxoproline + Cys-Gly. Glutathione <=> Cys-Gly + 5-Oxoproline (R11861, EC 4.3.2.7). Catalysed by glutathione-specific gamma-glutamylcyclotransferase: J056_001194.
Glutathione disulfide <=> Glutathione. 2 Glutathione + ROOH <=> Glutathione disulfide + H2O + ROH (R12578, EC 1.11.1.27). Catalysed by glutaredoxin/glutathione-dependent peroxiredoxin: J056_000559.
Dolichyl diphosphate <=> Dolichyl phosphate. Dolichyl diphosphate + H2O <=> Dolichyl phosphate + Orthophosphate (R01004, EC 3.6.1.43). Catalysed by dolichyldiphosphatase: J056_003835.
Peptide <=> L-Proline. Peptide + H2O <=> L-Proline + Peptide (R00135, EC 3.4.11.5). Catalysed by cytosol aminopeptidase: J056_002954.
Pyridoxal <=> Pyridoxal phosphate. Pyridoxal phosphate + H2O <=> Pyridoxal + Orthophosphate (R00173, EC 3.1.3.74). Catalysed by pyridoxal phosphate phosphatase PHOSPHO2: J056_001890.
P1,P3-Bis(5'-adenosyl) triphosphate <=> ADP. P1,P3-Bis(5'-adenosyl) triphosphate + H2O <=> ADP + AMP (R00187, EC 3.6.1.29). Catalysed by bis(5'-adenosyl)-triphosphatase: J056_002776.
